Model Exported from COBRA Toolbox (emilpaulitz/PCM): MetaCyc:TCA cycle variation V (plant)
Organism: an organism or community that the file does not name
9 reactions and 2 genes.

1. 2-oxoglutarate:NAD+ 2-oxidoreductase (CoA-succinylating);, EC 1.2.1.105
   alpha-Ketoglutarate, 2-Oxoglutarate + CoA + NAD+ + 0.447846 prot_standard => NADH + Succinyl-CoA + CO2, carbon dioxide  (chloroplast)
   Rhea 27786, 27787; KEGG R08549; MetaNetX MNXR190634
   Note: Evidence and GPR from Uniprot or BRENDA

2. (S)-malate:NAD+ oxidoreductase (decarboxylating), EC 1.1.1.38, 1.1.1.39
   Malate + NAD+ + 0.447846 prot_standard => NADH + Pyruvate + CO2, carbon dioxide  (chloroplast)
   Rhea 12653, 12654; KEGG R00214; MetaNetX MNXR101446
   Note: Imported from aragem model, gpr from Uniprot

3. (S)-malate:NAD+ oxidoreductase, EC 1.1.1.37
   Malate + NAD+ + 0.00206286 prot_G00721 => NADH + Oxaloacetate + H+, proton  (chloroplast)
   Genes: ATYo_0_3G42890
   Rhea 21432, 21433; KEGG R00342; MetaNetX MNXR101439

4. (S)-malate:NAD+ oxidoreductase (reversible), EC 1.1.1.37
   NADH + Oxaloacetate + H+, proton + 0.0021426 prot_G00721 => Malate + NAD+  (chloroplast)
   Genes: ATYo_0_3G42890
   Rhea 21432, 21433; KEGG R00342; MetaNetX MNXR101439

5. (S)-malate hydro-lyase (fumarate-forming), EC 4.2.1.2
   Malate + 0.447846 prot_standard => H2O, water + Fumarate  (chloroplast)
   Rhea 12460, 12461; KEGG R01082; MetaNetX MNXR99705
   Note: Imported from aragem model, gpr from Uniprot

6. acetyl-CoA:oxaloacetate C-acetyltransferase (thioester-hydrolysing), EC 2.3.3.1, 2.3.3.3, 2.3.3.5, 2.3.3.16
   H2O, water + [FA0705] CoA 2:0 [Acetyl coenzyme A] + Oxaloacetate + 0.447846 prot_standard => H+, proton + Citrate + CoA  (chloroplast)
   Rhea 16845, 16846; KEGG R00351; MetaNetX MNXR190844

7. citrate hydro-lyase (cis-aconitate-forming), EC 4.2.1.3
   Citrate + 4.73255 prot_G00460 => H2O, water + cis-Aconitate  (chloroplast)
   Genes: ATYo_0_2G13530
   Rhea 10228, 10229; KEGG R01325; MetaNetX MNXR154367

8. (S)-malate hydro-lyase (fumarate-forming) (reversible), EC 4.2.1.2
   H2O, water + Fumarate + 0.447846 prot_standard => Malate  (chloroplast)
   Rhea 12460, 12461; KEGG R01082; MetaNetX MNXR99705
   Note: Imported from aragem model, gpr from Uniprot

9. citrate hydro-lyase (cis-aconitate-forming) (reversible), EC 4.2.1.3
   H2O, water + cis-Aconitate + 4.82356 prot_G00460 => Citrate  (chloroplast)
   Genes: ATYo_0_2G13530
   Rhea 10228, 10229; KEGG R01325; MetaNetX MNXR154367